480.269 (emmamglass/ProbioticsAndWomensHealth): Toluene degradation
Organism: Moraxella catarrhalis
4 reactions and 4 genes.
The model file names no subsystems; reactions are grouped by the subsystem or pathway that their identifiers have in BiGG, VMH, KEGG or MetaCyc, so a group may be only a fragment of its pathway.
Identifiers like xba:C7S18_18470 are KEGG genes, often of other species, which seem to stand in for this genome's matching genes.

1. Dienelactone Hydrolase (rxn16084_c), EC 3.1.1.45
   2-Chloro-5-methyl-cis-dienelactone + H2O <-> 2-Chloro-5-methylmaleylacetate + H+  (cytosol)
   Genes: xba:C7S18_18470 or nmv:NITMOv2_1414

2. Dienelactone Hydrolase (rxn16082_c), EC 3.1.1.45
   3-Chloro-2-methylmaleylacetate + H+ -> 3-Chloro-2-methyldienelactone + H2O  (cytosol)
   Genes: xba:C7S18_18470 or nmv:NITMOv2_1414

3. Toluene,NADPH:oxogen oxidoreductase (2-hydroxylating) (rxn02540_c), EC 1.14.13.7
   Toluol + NADPH + O2 + H+ -> o-Cresol + H2O + NADP  (cytosol)
   Genes: aaqu:D3M96_09760 or palk:PSAKL28_05920

4. o-Cresol,NADPH:oxogen oxidoreductase (2-hydroxylating) (rxn02577_c), EC 1.14.13.7
   NADPH + O2 + H+ + o-Cresol -> H2O + NADP + 3-Methylcatechol  (cytosol)
   Genes: aaqu:D3M96_09760 or palk:PSAKL28_05920